Cardiolipin Biosynthesis CL(11:0/i-17:0/i-21:0/i-24:0) (SMP0188559)

Organism: Homo sapiens
Category: Metabolite Pathway / Metabolic

Summary
Cardiolipin (CL) is an important component of the inner mitochondrial membrane where it constitutes about 20% of the total lipid composition. It is essential for the optimal function of numerous enzymes that are involved in mitochondrial energy metabolism (Wikipedia). Cardiolipin biosynthesis occurs mainly in the mitochondria, but there also exists an alternative synthesis route for CDP-diacylglycerol that takes place in the endoplasmic reticulum. This second route may supplement this pathway. All membrane-localized enzymes are coloured dark green in the image. First, dihydroxyacetone phosphate (or glycerone phosphate) from glycolysis is used by the cytosolic enzyme glycerol-3-phosphate dehydrogenase [NAD(+)] to synthesize sn-glycerol 3-phosphate. Second, the mitochondrial outer membrane enzyme glycerol-3-phosphate acyltransferase esterifies an acyl-group to the sn-1 position of sn-glycerol 3-phosphate to form 1-acyl-sn-glycerol 3-phosphate (lysophosphatidic acid or LPA). Third, the enzyme 1-acyl-sn-glycerol-3-phosphate acyltransferase converts LPA into phosphatidic acid (PA or 1,2-diacyl-sn-glycerol 3-phosphate) by esterifying an acyl-group to the sn-2 position of the glycerol backbone. PA is then transferred to the inner mitochondrial membrane to continue cardiolipin synthesis. Fourth, magnesium-dependent phosphatidate cytidylyltransferase catalyzes the conversion of PA into CDP-diacylglycerol. Fifth, CDP-diacylglycerol--glycerol-3-phosphate 3-phosphatidyltransferase synthesizes phosphatidylglycerophosphate (PGP). Sixth, phosphatidylglycerophosphatase and protein-tyrosine phosphatase dephosphorylates PGP to form phosphatidylglycerol (PG). Last, cardiolipin synthase catalyzes the synthesis of cardiolipin by transferring a phosphatidyl group from a second CDP-diacylglycerol to PG. It requires a divalent metal cation cofactor.

Proteins
Glycerol-3-phosphate dehydrogenase [NAD(+)], cytoplasmic (GPD1, P21695); 1-Acyl-sn-glycerol-3-phosphate acyltransferase epsilon (AGPAT5, Q9NUQ2); Phosphatidate cytidylyltransferase 2 (CDS2, O95674); CDP-diacylglycerol--glycerol-3-phosphate 3-phosphatidyltransferase, mitochondrial (PGS1, Q32NB8); Phosphatidylglycerophosphatase and protein-tyrosine phosphatase 1 (PTPMT1, Q8WUK0); Cardiolipin synthase (CRLS1, Q9UJA2); Glycerol-3-phosphate acyltransferase

Genes in the diagram
GPAM

Metabolites
CDP-DG(i-21:0/i-24:0); Coenzyme A; Cytidine monophosphate; Cytidine triphosphate; Dihydroxyacetone phosphate; Glycerol 3-phosphate; Hydrogen Ion; Isoheptadecanoyl-CoA; NAD; NADH; PG(16:0/16:0); Phosphate; Pyrophosphate; Undecanoyl-CoA; Water

Reactions among these elements
1. Dihydroxyacetone phosphate + NADH => Glycerol 3-phosphate + NAD; enzyme: Glycerol-3-phosphate dehydrogenase [NAD(+)], cytoplasmic (GPD1)

References
PMID 16678169, PMID 21173190, PMID 22409430, PMID 16460752, PMID 24549054, PMID 7772607, PMID 14702039, PMID 17974005